Pathway: Oxidative phosphorylation - Mycoplasma suis KI3806
KEGG pathway msk00190
Organism: Mycoplasma suis KI3806 (Prokaryotes > Bacteria > Mycoplasmatota > Mycoplasma)
Genes are placed on KEGG's reference pathway by orthology. The organism may not use every step.
Only part of this genome's gene assignments is listed here.
Class: Metabolism > Energy metabolism

Genes:
  ppa (MSUIS_07300): inorganic pyrophosphatase [K01507; EC 3.6.1.1]
  atpB (MSUIS_04500): F-type H+-transporting ATPase subunit a [K02108]
  atpF (MSUIS_04480): F-type H+-transporting ATPase subunit b [K02109]
  atpE (MSUIS_04490): F-type H+-transporting ATPase subunit c [K02110]
  atpE (MSUIS_06420): F-type H+-transporting ATPase subunit c [K02110]
  atpA (MSUIS_04460): F-type H+/Na+-transporting ATPase subunit alpha [K02111; EC 7.1.2.2, 7.2.2.1]
  atpD (MSUIS_04430): F-type H+/Na+-transporting ATPase subunit beta [K02112; EC 7.1.2.2, 7.2.2.1]
  atpH (MSUIS_04470): F-type H+-transporting ATPase subunit delta [K02113]
  atpG (MSUIS_04450): F-type H+-transporting ATPase subunit gamma [K02115]
